One subsystem of Path2Models BMID000000142681, a genome-scale metabolic model of Escherichia coli (strain ATCC 33849 / DSM 4235 / NCIB 12045 / K12 / DH1): 1 reaction and 4 genes.
The model assigns no subsystems; reactions are grouped by the KEGG pathway of their KEGG reaction, so a group may be only a fragment of its pathway. Arrows are two-way because the pipeline did not curate directions.

- H(+) + malonyl-CoA(5-) + ADP + phosphate ⇌ acetyl-CoA(4-) + ATP + bicarbonate in the intracellular. Acetyl-CoA:carbon-dioxide ligase (ADP-forming) (EC 6.4.1.2), encoded by ECDH1ME8569_0178 or ECDH1ME8569_2254 or ECDH1ME8569_3141 or ECDH1ME8569_3142.

Subsystem: Tetracycline biosynthesis